Vitamin A metabolism in Bacillus cereus VD045
Subsystem of AGORA2 Bacillus cereus VD045, a genome-scale metabolic model of Bacillus cereus VD045, version 2.01. It holds 4 reactions and 10 genes.

- NAD+ + All-trans-Retinol <=> H+ + NADH + All-trans-Retinal in the cytosol. Retinol Dehydrogenase (All-Trans) (EC 1.1.1.1, 1.1.1.105), encoded by WP_000438846.1 or WP_000644514.1 or IIE_RS02940 or IIE_RS13715 or WP_000645274.1 or WP_001214235.1 or IIE_RS11845. Rhea 21287; KEGG R02124; MetaNetX MNXR103439.
- All-trans-Retinol <=> 11-cis-retinol in the cytosol. Retinol Isomerase (11-Cis) (EC 5.2.1.7), encoded by WP_001231038.1. MetaNetX MNXR104002.
- Palmitoyl-CoA (n-C16:0CoA) + 11-cis-retinol <=> 11-Cis-Retinyl-Palmitate + CoA in the cytosol. Long-Chain-Alcohol O-Fatty-Acyltransferase (EC 2.3.1.75, 2.3.1.76, 2.3.1.135), encoded by WP_000067215.1 or IIE_RS23465. KEGG R08381.
- Acyl coenzyme A + All-trans-Retinol <=> Retinyl Ester + CoA + H+ in the cytosol. Acyl-CoA:retinol O-acyltransferase, encoded by WP_000067215.1 or IIE_RS23465.

Genes: WP_000067215.1, IIE_RS23465, WP_000438846.1, WP_000644514.1, IIE_RS02940, IIE_RS13715, WP_000645274.1, WP_001214235.1, IIE_RS11845, WP_001231038.1